Amino sugar and nucleotide sugar metabolism in Lactobacillus crispatus
Subsystem of 47770.632 (emmamglass/ProbioticsAndWomensHealth), a genome-scale metabolic model of Lactobacillus crispatus. It holds 17 reactions and 15 genes.
The model file names no subsystems; reactions are grouped by the subsystem or pathway that their identifiers have in BiGG, VMH, KEGG or MetaCyc, so a group may be only a fragment of its pathway.
Gene identifiers with a prefix, such as lcr:LCRIS_00716, appear to be sequence matches in KEGG and can belong to other species.

1. UDP-N-acetylmuramate:NADP+ oxidoreductase (rxn02285_c), EC 1.1.1.158, 1.3.1.98
   UDP-MurNAc + NADP <-> UDP-N-acetylglucosamine enolpyruvate + NADPH + H+  (cytosol)
   Genes: lcr:LCRIS_00716

2. UDP-N-acetylmuramate:NADP+ oxidoreductase (rxn02284_c), EC 1.1.1.158, 1.3.1.98
   UDP-MurNAc + NAD <-> NADH + H+ + UDP-N-acetylglucosamine enolpyruvate  (cytosol)
   Genes: lcr:LCRIS_00716

3. Atp:D-Glucosamine 6-Phosphotransferase (rxn31936_c), EC 2.7.1.1, 2.7.1.8
   GLUM + ATP <-> ADP + H+ + D-Glucosamine phosphate  (cytosol)
   Genes: lcr:LCRIS_01461

4. D-Glucosamine-6-Phosphate Aminohydrolase (Ketol Isomerizing) (rxn15061_c), EC 3.5.99.6
   D-Glucosamine phosphate + H2O <-> NH3 + 6-O-phosphonato-beta-D-fructofuranose  (cytosol)
   Genes: lcr:LCRIS_01989

5. Phosphoglucosamine Mutase (rxn32450_c), EC 5.4.2.10
   D-Glucosamine phosphate <-> D-Glucosamine1-phosphate  (cytosol)
   Genes: lcr:LCRIS_00723

6. Glucosamine-1-Phosphate N-Acetyltransferase (rxn30020_c), EC 2.3.1.157
   Acetyl-CoA + D-Glucosamine1-phosphate -> CoA + H+ + N-Acetyl-D-glucosamine1-phosphate  (cytosol)
   Genes: lcr:LCRIS_00223

7. Udp-N-Acetylglucosamine Diphosphorylase (rxn30068_c), EC 2.7.7.23
   N-Acetyl-D-glucosamine1-phosphate + UTP <-> UDP-N-acetylglucosamine + PPi  (cytosol)
   Genes: lcr:LCRIS_00223

8. Phosphoenolpyruvate:Udp-N-Acetyl-D-Glucosamine 1-Carboxyvinyl-Transferase (rxn00461_c), EC 2.5.1.7
   UDP-N-acetylglucosamine + Phosphoenolpyruvate -> UDP-N-acetylglucosamine enolpyruvate + Phosphate  (cytosol)
   Genes: lcr:LCRIS_00233

9. UDP-N-acetyl-D-glucosamine 2-epimerase (rxn00297_c), EC 5.1.3.14
   UDP-N-acetylglucosamine <-> UDP-N-acetyl-D-mannosamine  (cytosol)
   Genes: lcr:LCRIS_00624

10. N-Acetyl-D-glucosamine-6-phosphate amidohydrolase (rxn01484_c), EC 3.5.1.25
   H2O + N-Acetyl-D-glucosamine 6-phosphate <-> Acetate + D-Glucosamine phosphate  (cytosol)
   Genes: lcr:LCRIS_00135

11. chitobiose N-acetylglucosaminohydrolase (rxn15005_c), EC 3.2.1.52
   Chitobiose + H2O <-> 2 N-Acetyl-beta-D-glucosamine  (cytosol)
   Genes: rbar:AWN76_000305 or lke:WANG_0890

12. Atp:N-Acetyl-D-Glucosamine 6-Phosphotransferase (rxn15155_c), EC 2.7.1.59
   N-Acetyl-beta-D-glucosamine + ATP <-> H+ + N-Acetyl-D-glucosamine 6-phosphate + ADP  (cytosol)
   Genes: cgo:Corgl_1762

13. N-Acetyl-D-glucosamine 6-phosphate 2-epimerase (rxn01506_c), EC 5.1.3.9
   N-Acetyl-D-glucosamine 6-phosphate <-> N-Acetylmannosamine 6-phosphate  (cytosol)
   Genes: plp:Ple7327_1752

14. N-Acetylmuramate 6-Phosphate Hydro-Lyase (N-Acetyl-D-Glucosamine 6-Phosphate Forming) (rxn15745_c), EC 4.2.1.126
   2-acetamido-3-O-[(1R)-1-carboxylatoethyl]-2-deoxy-6-O-phosphonato-beta-D-glucopyranose + H2O <-> D-Lactate + N-Acetyl-D-glucosamine 6-phosphate  (cytosol)
   Genes: lcr:LCRIS_01644

15. Protein-N(pai)-phosphohistidine:sugar N(pai)-phosphotransferase (rxn15746_c), EC 2.7.1.69
   N-Acetylmuramate + Protein N-pros-phosphohistidine <-> 2-acetamido-3-O-[(1R)-1-carboxylatoethyl]-2-deoxy-6-O-phosphonato-beta-D-glucopyranose + Protein histidine  (cytosol)
   Genes: lcr:LCRIS_00609

16. CTP:N-acetylneuraminate cytidylyltransferase (rxn15146_c), EC 2.7.7.43
   5-acetamido-3,5-dideoxy-D-glycero-beta-D-galacto-non-2-ulopyranosonate + CTP -> CMP-N-acetylneuraminate + PPi + H+  (cytosol)
   Genes: vsa:VSAL_I3012

17. Ctp:N-Glycoloylneuraminate Cytidylyltransferase (rxn02943_c), EC 2.7.7.43
   NeuNGc + CTP -> CMP-NeuNGc + PPi + H+  (cytosol)
   Genes: vsa:VSAL_I3012

Genes: cgo:Corgl_1762, lcr:LCRIS_01989, lcr:LCRIS_00723, lcr:LCRIS_00716, lcr:LCRIS_01461, lcr:LCRIS_00135, lcr:LCRIS_00223, rbar:AWN76_000305, lke:WANG_0890, lcr:LCRIS_00233, plp:Ple7327_1752, lcr:LCRIS_00609, lcr:LCRIS_00624, lcr:LCRIS_01644, vsa:VSAL_I3012